Exchange and demand reactions in Saccharomyces cerevisiae S288C
Subsystem of iMM904 (cselig/COBRApy_tools), a genome-scale metabolic model of Saccharomyces cerevisiae S288C. It holds 164 reactions.

Boundary reactions, extra_organism, leaves the system: 1 3 beta D Glucan; 2 Hydroxybutyrate; 2 methylbutyl acetate; 2 methylbutyraldehyde; 2 methyl 1 butanol; 2 methylpropanal; 2 phenylethanol; 3 Carboxy 3 hydroxy 4 methylpentanoate; 3 Methylbutanal; S 3 Methyl 2 oxopentanoate; 4 Aminobutanoate; 4 Aminobenzoate; 5 Amino 4 oxopentanoate; 8 Amino 7 oxononanoate; N N bisformyl dityrosine; L Arabinitol; Acetate; Acetaldehyde; Acetic ester; Adenine; Adenosine; 2 Oxoglutarate; L Alanine; Allantoin; Allantoate; S Adenosyl L methionine; D Arabinose; L Arabinose; L Arginine; L Asparagine; L Aspartate; R R 2 3 Butanediol; Biotin; Choline; Citrate; CO2; L Carnitine; Cytosine; L Cysteine; Cytidine; Deoxyadenosine; 7 8 Diaminononanoate; Decanoate n C100; Deoxycytidine; Dodecanoate n C120; Deoxyguanosine; Deoxyinosine; dTTP; Deoxyuridine; episterol; episterol ester yeast specific; Ergosterol; ergosterol ester yeast specific; Ethanolamine; Ethanol; fecosterol; fecosterol ester yeast specific; FMN; Formate; D Fructose; Fumarate; sn Glycero 3 phosphocholine; sn Glycero 3 phospho 1 inositol; D Galactose; D Galacturonate; D Glucosamine 6 phosphate; Glycolaldehyde; D Glucose; L Glutamine; L Glutamate; Glyoxylate; Glycine; Guanosine; Oxidized glutathione; Reduced glutathione; Guanine; Hexadecanoate n C160; Hexadecenoate n C161; hexacosanoate n C260; L Histidine; Hypoxanthine; isoamyl acetate; Isoamyl alcohol; isobutyl acetate; isobutyl alcohol; Indole 3 acetaldehyde; L Isoleucine; Indole 3 ethanol; myo Inositol; Inosine; D Lactate; L Lactate; Lanosterol; lanosterol ester yeast specific; L Leucine; L Lysine; L Malate; Maltose; D Mannose; Melibiose; L Methionine; S Methyl L methionine; Nicotinate; Nicotinamide adenine dinucleotide phosphate; NMN; Oxaloacetate; octadecanoate n C180; octadecenoate n C181; octadecadienoate n C182; Ornithine; Phenylacetaldehyde; Adenosine 3 5 bisphosphate; Phosphatidylcholine yeast specific; Pectin; peptide; L Phenylalanine; Phenethyl acetate; R Pantothenate; L Proline; phosphatidyl 1D myo inositol yeast specific; Putrescine; Pyruvate; D Ribose; Riboflavin; D Sorbitol; L Sorbitol; L Serine; Sulfite; Spermidine; Spermine; L Sorbose; Succinate; Sucrose; Taurine; Thiamin; Thiamin monophosphate; Thiamine diphosphate; L Threonine; Thymine; Thymidine; Trehalose; L Tryptophan; tetradecanoate n C140; L Tyrosine; Uracil; Urea; Uridine; L Valine; Xanthine; Xanthosine.

Boundary reactions, extra_organism, leaves the system: D Xylose; Xylitol; zymosterol; zymosterol ester yeast specific.

Boundary reactions, extra_organism, both ways: Fe2; Glycerol; H2O; H; potassium; Sodium; Ammonium; O2; Phosphate; Sulfate.